akk_GCF_018847015.1 (Zhangjyfree/fast-mic-manuscript): palmitoleate biosynthesis II (plants and bacteria)
Organism: an organism or community that the file does not name
6 reactions and 3 genes.

1. Dodecanoyl-[acyl-carrier-protein] hydrolase, EC 3.1.2.21
   H2O + Dodecanoyl-ACP → H+ + ACP + ddca  (cytosol)
   Genes: NZ_CP072018_1_1264 or NZ_CP072018_1_640 or NZ_CP072018_1_909

2. fatty-acyl-ACP hydrolase, EC 3.1.2.14
   H2O + Decanoyl-ACP → H+ + ACP + Decanoate  (cytosol)

3. fatty-acyl-ACP hydrolase, EC 3.1.2.14
   H2O + Myristoyl-ACP → H+ + ACP + Myristic acid  (cytosol)

4. fatty-acyl-ACP hydrolase, EC 3.1.2.14
   H2O + Octanoyl-ACP → H+ + ACP + octanoate  (cytosol)

5. fatty-acyl-ACP hydrolase, EC 3.1.2.14
   H2O + Octadecanoyl-ACP → H+ + ACP + ocdca  (cytosol)

6. RXN-9548, EC 3.1.2.14
   H2O + Stearoyl-[acyl-carrier protein] → H+ + ACP + ocdca  (cytosol)